Galactose metabolism in Actinobacillus succinogenes 130Z
Subsystem of KBase model GCF_000017245.1, a genome-scale metabolic model of Actinobacillus succinogenes 130Z. It holds 5 reactions and 6 genes.
The model file names no subsystems; reactions are grouped by the subsystem or pathway that their identifiers have in BiGG, VMH, KEGG or MetaCyc, so a group may be only a fragment of its pathway.

1. ATP:D-tagatose-6-phosphate 1-phosphotransferase, EC 2.7.1.11, 2.7.1.144, 2.7.1.56
   ATP + D-Tagatose 6-phosphate <=> ADP + H+ + D-Tagatose 1,6-biphosphate  (cytosol)
   Genes: ASUC_RS00465 or ASUC_RS03565

2. UDPglucose 4-epimerase, EC 5.1.3.2
   UDP-glucose <=> UDP-galactose  (cytosol)
   Genes: ASUC_RS09410

3. UDP-D-galactopyranose furanomutase, EC 5.4.99.9
   UDP-galactose <=> UDP-D-galacto-1,4-furanose  (cytosol)
   Genes: ASUC_RS04250

4. UTP:alpha-D-galactose-1-phosphate uridylyltransferase, EC 2.7.7.10
   UTP + D-Galactose 1-phosphate <=> PPi + UDP-galactose  (cytosol)
   Genes: ASUC_RS09840

5. ATP:D-galactose 1-phosphotransferase, EC 2.7.1.6
   ATP + Galactose <=> ADP + H+ + D-Galactose 1-phosphate  (cytosol)
   Genes: ASUC_RS09845

Genes: ASUC_RS00465, ASUC_RS03565, ASUC_RS09410, ASUC_RS04250, ASUC_RS09840, ASUC_RS09845